Cholecalciferol biosynthesis in an organism or community that the file does not name
Subsystem of kegg_model (ArnaudBelcour/kegg2bipartitegraph), a genome-scale metabolic model of an organism or community that the file does not name. It holds 3 reactions and 2 genes.

- Calcidiol + 2 Reduced adrenal ferredoxin + 2 H+ + Oxygen -> Calcitriol + Oxidized adrenal ferredoxin + H2O in the cytosol. calcidiol,adrenodoxin:oxygen oxidoreductase (1-hydroxylating), encoded by K07438.
- Calcidiol + [Oxidized NADPH---hemoprotein reductase] + H2O -> Vitamin D3 + [Reduced NADPH---hemoprotein reductase] + Oxygen in the cytosol. calciol,NADPH-hemoprotein reductase:oxygen oxidoreductase (25-hydroxylating), encoded by K07419.
- 7-Dehydrocholesterol + hn -> Vitamin D3 in the cytosol. rxn11981, no gene assigned.

Genes: K07438, K07419